A KEGG organism pathway
Organism: Pseudomonas synxantha LBUM223 (Prokaryotes > Bacteria > other Gammaproteobacteria > Pseudomonas)
Genes are placed on KEGG's reference pathway by orthology. The organism may not use every step.

Reaction sequence 1:
1) Nitrate => Nitrite. Nitrite + Acceptor + H2O <=> Nitrate + Reduced acceptor (R00798, EC 1.7.99.-). Catalysed by nitrate reductase / nitrite oxidoreductase, alpha subunit: VO64_5427; nitrate reductase / nitrite oxidoreductase, beta subunit: VO64_5428; assimilatory nitrate reductase catalytic subunit: VO64_4929; nitrate reductase gamma subunit: VO64_5430.
2) Nitrite => Ammonia. Ammonia + 3 NAD+ + 2 H2O <=> Nitrite + 3 NADH + 3 H+ (R00787, EC 1.7.1.4). Catalysed by nitrite reductase [NAD(P)H] small subunit: VO64_4930; nitrite reductase [NAD(P)H] large subunit: VO64_4931. Alternatively: Ammonia + 3 NADP+ + 2 H2O <=> Nitrite + 3 NADPH + 3 H+ (R00789, EC 1.7.1.4). Catalysed by nitrite reductase [NAD(P)H] small subunit: VO64_4930; nitrite reductase [NAD(P)H] large subunit: VO64_4931.

Further reactions:
- Nitrate => Nitrite. Nitrate + Hydroquinone <=> Nitrite + Quinone + H2O (R09497, EC 1.7.5.1). Catalysed by nitrate reductase / nitrite oxidoreductase, alpha subunit: VO64_5427; nitrate reductase / nitrite oxidoreductase, beta subunit: VO64_5428; nitrate reductase gamma subunit: VO64_5430.

Name of this pathway: Nitrogen cycle - Pseudomonas synxantha LBUM223
KEGG pathway pfb01310
Class: Pathway map

Modules complete in this genome:
- Assimilatory nitrate reduction, nitrate => ammonia (M00531)
